GCA_010669225.1 (dienerlab/2026_strain_course): lipid IVA biosynthesis (2,3-diamino-2,3-dideoxy-D-glucopyranose-containing)
Organism: an organism or community that the file does not name
3 reactions and 3 genes.

reaction | equation | compartment | EC | gene rule | PMID
rxn03146_c0: UDP-3-O-[(3R)-3-hydroxymyristoyl]-N-acetylglucosamine amidohydrolase | H2O + UDP-3-O-(beta-hydroxymyristoyl)-N-acetylglucosamine <=> Acetate + UDP-3-O-(beta-hydroxymyristoyl)-D-glucosamine | cytosol | 3.5.1.108 | CP048627_1_2069 | -
rxn03159_c0: UDP-2,3-bis(3-hydroxytetradecanoyl)glucosamine:2,3-bis-(3-hydroxytetradecanoyl)-alpha-D-glucosaminyl-1-phosphate 2,3-bis(3-hydroxytetradecanoyl)-glucosaminyltransferase | UDP-2,3-bis(3-hydroxytetradecanoyl)glucosamine + Lipid X <=> UDP + Lipid A disaccharide | cytosol | 2.4.1.182 | CP048627_1_2065 | -
rxn03181_c0: ATP:2,3,2',3'-tetrakis(3-hydroxytetradecanoyl)-D-glucosaminyl-beta-D-1,6-glucosaminyl-alpha-phosphate 4-O'-phosphotransferase | ATP + Lipid A disaccharide => H+ + ADP + Lipid IV(A) | cytosol | 2.7.1.130 | CP048627_1_2063 | -

Genes: CP048627_1_2069, CP048627_1_2065, CP048627_1_2063